One subsystem of Path2Models BMID000000142482, a genome-scale metabolic model of Escherichia coli (strain UM146): 22 reactions and 47 genes.
The model assigns no subsystems; reactions are grouped by the KEGG pathway of their KEGG reaction, so a group may be only a fragment of its pathway. Arrows are two-way because the pipeline did not curate directions.

- H(+) + 2 pyruvate ⇌ CO(2) + 2-acetyllactate in the intracellular. pyruvate:pyruvate acetaldehydetransferase (decarboxylating) (EC 2.2.1.6, 4.1.3.18), encoded by UM146_18560 or UM146_18565 or UM146_18985 or UM146_18990 or UM146_23175 or UM146_23180 or MetaCyc_GI9Z_3702_MONOMER or MetaCyc_GI9Z_3703_MONOMER or MetaCyc_GI9Z_3789_MONOMER or MetaCyc_GI9Z_3790_MONOMER or MetaCyc_GI9Z_4629_MONOMER or MetaCyc_GI9Z_4630_MONOMER. KEGG R00006, R00226.
- H(+) + 2-acetyllactate + NADPH ⇌ NADP(+) + 2,3-dihydroxy-3-methylbutanoate in the intracellular. 2,3-Dihydroxy-3-methylbutanoate:NADP+ oxidoreductase (isomerizing) (EC 1.1.1.86), encoded by UM146_19015 or MetaCyc_GI9Z_3795_MONOMER. KEGG R03051, R04439.
- 2,3-dihydroxy-3-methylbutanoate ⇌ H2O + 3-methyl-2-oxobutanoate in the intracellular. 2,3-Dihydroxy-3-methylbutanoate hydro-lyase (EC 4.2.1.9), encoded by UM146_19000 or MetaCyc_GI9Z_3792_MONOMER. KEGG R01209, R04441.
- 3-methyl-2-oxobutanoate + L-glutamate ⇌ L-valine zwitterion + 2-oxoglutarate in the intracellular. L-Valine:2-oxoglutarate aminotransferase (EC 2.6.1.42, 2.6.1.6), encoded by UM146_18995 or UM146_05365 or UM146_18030 or MetaCyc_GI9Z_3791_MONOMER. KEGG R01214.
- (6R)-5,10-methylenetetrahydrofolate + H2O + 3-methyl-2-oxobutanoate ⇌ (6S)-5,6,7,8-tetrahydrofolate + 2-dehydropantoate in the intracellular. 5,10-Methylenetetrahydrofolate:3-methyl-2-oxobutanoate hydroxymethyltransferase (EC 2.1.2.11), encoded by UM146_23475 or MetaCyc_GI9Z_4687_MONOMER. KEGG R01226.
- H(+) + NADPH + 2-dehydropantoate ⇌ NADP(+) + (R)-pantoate in the intracellular. (R)-Pantoate:NADP+ 2-oxidoreductase (EC 1.1.1.169), encoded by UM146_15235 or MetaCyc_GI9Z_3036_MONOMER. KEGG R02472.
- H(+) + diphosphate(3-) + AMP + (R)-pantothenate ⇌ beta-alanine zwitterion + ATP + (R)-pantoate in the intracellular. (R)-Pantoate:beta-alanine ligase (AMP-forming) (EC 6.3.2.1), encoded by UM146_23470 or MetaCyc_GI9Z_4686_MONOMER. KEGG R02473.
- H(+) + L-aspartate(1-) ⇌ CO(2) + beta-alanine zwitterion in the intracellular. L-aspartate 1-carboxy-lyase (beta-alanine-forming) (EC 4.1.1.11, 4.1.1.15), encoded by UM146_09595 or UM146_17740 or UM146_23460 or MetaCyc_GI9Z_4684_MONOMER. KEGG R00489.
- H2O + (R)-pantothenate ⇌ beta-alanine zwitterion + (R)-pantoate in the intracellular. Pantothenate amidohydrolase (EC 3.5.1.22), encoded by UM146_23470. KEGG R02474.
- H(+) + N-[(R)-4-phosphonatopantothenoyl]-L-cysteinate ⇌ CO(2) + D-pantetheine 4'-phosphate in the intracellular. N-[(R)-4'-Phosphopantothenoyl]-L-cysteine carboxy-lyase (EC 4.1.1.36), encoded by UM146_18350. KEGG R03269.
- H2O + holo-[acyl-carrier protein] ⇌ apo-[acyl-carrier protein] + D-pantetheine 4'-phosphate in the intracellular. [Acyl-carrier-protein] 4'-pantetheine-phosphohydrolase (EC 3.1.4.14), encoded by UM146_15340 or MetaCyc_GI9Z_3057_MONOMER. KEGG R01623.
- CoA + apo-[acyl-carrier protein] ⇌ adenosine 3',5'-bisphosphate + holo-[acyl-carrier protein] in the intracellular. CoA:apo-[acyl-carrier-protein] pantetheinephosphotransferase (EC 2.7.8.-, 2.7.8.7), encoded by UM146_03905 or UM146_07085 or UM146_17500 or MetaCyc_GI9Z_3496_MONOMER or MetaCyc_GI9Z_781_MONOMER. KEGG R01625.
- H(+) + D-pantetheine 4'-phosphate + ADP ⇌ pantetheine + ATP in the intracellular. ATP:pantothenate 4'-phosphotransferase (EC 2.7.1.33, 2.7.1.34), encoded by UM146_16615. KEGG R02971.
- H(+) + ATP + D-pantetheine 4'-phosphate ⇌ diphosphate(3-) + 3'-dephospho-CoA(2-) in the intracellular. ATP:pantetheine-4'-phosphate adenylyltransferase (EC 2.7.7.3), encoded by UM146_18325 or MetaCyc_GI9Z_3656_MONOMER. KEGG R03035.
- H(+) + CoA + ADP ⇌ ATP + 3'-dephospho-CoA(2-) in the intracellular. ATP:dephospho-CoA 3'-phosphotransferase (EC 2.7.1.24), encoded by UM146_23300 or MetaCyc_GI9Z_4652_MONOMER. KEGG R00130.
- H2O + 3'-dephospho-CoA(2-) ⇌ 2 H(+) + AMP + D-pantetheine 4'-phosphate in the intracellular. Dephospho-CoA nucleotidohydrolase (EC 3.6.1.9), encoded by UM146_18325. KEGG R03036.
- H(+) + diphosphate(3-) + AMP + N-[(R)-4-phosphonatopantothenoyl]-L-cysteinate ⇌ ATP + (R)-4'-phosphopantothenate + L-cysteine zwitterion in the intracellular. (R)-4'-Phosphopantothenate:L-cysteine ligase (EC 6.3.2.5), encoded by UM146_18350. KEGG R04230.
- (R)-4'-phosphopantothenate + L-cysteine zwitterion + CTP(3-) ⇌ H(+) + diphosphate(3-) + CMP + N-[(R)-4-phosphonatopantothenoyl]-L-cysteinate in the intracellular. (R)-4'-Phosphopantothenate:L-cysteine ligase (EC 6.3.2.5), encoded by UM146_18350 or MetaCyc_GI9Z_3661_MONOMER. KEGG R04231.
- H(+) + N-[(R)-4-phosphonatopantothenoyl]-L-cysteinate + ADP ⇌ ATP + N-[(R)-pantothenoyl]-L-cysteinate in the intracellular. ATP:pantothenate 4'-phosphotransferase (EC 2.7.1.33), encoded by UM146_16615. KEGG R04391.
- H(+) + (R)-4'-phosphopantothenate + ADP ⇌ ATP + (R)-pantothenate in the intracellular. ATP:pantothenate 4'-phosphotransferase (EC 2.7.1.33), encoded by UM146_16615 or MetaCyc_GI9Z_3319_MONOMER. KEGG R03018.
- H(+) + NADH(2-) + uracil ⇌ 5,6-dihydrouracil + NAD(+) in the intracellular. 5,6-Dihydrouracil:NAD+ oxidoreductase (EC 1.3.1.1), encoded by MetaCyc_GI9Z_1212_MONOMER. KEGG R00977.
- H2O + 5,6-dihydrouracil ⇌ H(+) + N-carbamoyl-beta-alaninate in the intracellular. 5,6-Dihydrouracil amidohydrolase (EC 3.5.2.2), encoded by UM146_02155. KEGG R02269.

Genes: UM146_02155, UM146_18995, UM146_05365, UM146_18030, MetaCyc_GI9Z_3791_MONOMER, UM146_19000, MetaCyc_GI9Z_3792_MONOMER, UM146_18560, UM146_18565, UM146_18985, UM146_18990, UM146_23175, UM146_23180, MetaCyc_GI9Z_3702_MONOMER, MetaCyc_GI9Z_3703_MONOMER, MetaCyc_GI9Z_3789_MONOMER, MetaCyc_GI9Z_3790_MONOMER, MetaCyc_GI9Z_4629_MONOMER, MetaCyc_GI9Z_4630_MONOMER, UM146_23470, MetaCyc_GI9Z_4686_MONOMER, UM146_09595, UM146_17740, UM146_23460, MetaCyc_GI9Z_4684_MONOMER, UM146_23300, MetaCyc_GI9Z_4652_MONOMER, UM146_03905, UM146_07085, UM146_17500, MetaCyc_GI9Z_3496_MONOMER, MetaCyc_GI9Z_781_MONOMER, UM146_15340, MetaCyc_GI9Z_3057_MONOMER, UM146_16615, UM146_18350, MetaCyc_GI9Z_3661_MONOMER, MetaCyc_GI9Z_3319_MONOMER, UM146_15235, MetaCyc_GI9Z_3036_MONOMER, UM146_23475, MetaCyc_GI9Z_4687_MONOMER, UM146_19015, MetaCyc_GI9Z_3795_MONOMER, UM146_18325, MetaCyc_GI9Z_3656_MONOMER, MetaCyc_GI9Z_1212_MONOMER

Subsystem: Pantothenate and CoA biosynthesis